One subsystem of AGORA2 Bacillus cereus HD73, a genome-scale metabolic model of Bacillus cereus HD73, version 2.01: 13 reactions and 25 genes.

reaction | equation | compartment | EC | gene rule | PMID
Acetyl-CoA:acetoacetyl-CoA transferase, reversible | Acetoacetyl-CoA + Acetate ⇌ Acetoacetate + Acetyl-CoA | cytosol | 2.8.3.8 | IG1_RS17430 and IG1_RS17435 | -
(R)-3-Hydroxybutanoate:NAD+ oxidoreductase | (R)-3-hydroxybutyrate + NAD+ ⇌ Acetoacetate + H+ + NADH | cytosol | 1.1.1.30 | IG1_RS04505 or WP_000258429.1 | -
acetoin dehydrogenase complex | (R)-Acetoin + CoA + NAD+ ⇌ Acetaldehyde + Acetyl-CoA + H+ + NADH | cytosol | 2.3.1.190 | IG1_RS20750 and IG1_RS20745 and IG1_RS20740 and IG1_RS20735 | -
Acetyl-CoA:butyrate-CoA transferase, reversible | Acetate + Butanoyl-CoA ⇌ Acetyl-CoA + Butyrate | cytosol | 2.8.3.8 | IG1_RS17435 and IG1_RS17430 | -
Butyrate kinase, reversible | ATP + Butyrate ⇌ ADP + Butanoyl phosphate | cytosol | 2.7.2.7 | WP_000115780.1 or IG1_RS03750 | -
acetolactate decarboxylase | (S)-2-Acetolactate + H+ → (R)-Acetoin + CO2 | cytosol | 4.1.1.5 | WP_000215005.1 or IG1_RS15730 | -
R R butanediol dehydrogenase | R R 2 3 Butanediol + NAD+ ⇌ (R)-Acetoin + H+ + NADH | cytosol | 1.1.1.4 | IG1_RS23175 or WP_000645827.1 | -
Glutaconyl-1-CoA carboxy-lyase | Glutaconoyl-CoA ⇌ crotonoyl-CoA(4-) + CO2 | cytosol | - | WP_003284281.1 | -
acyl-CoA dehydrogenase (butanoyl-CoA) | crotonoyl-CoA(4-) + H+ + NADH ⇌ Butanoyl-CoA + NAD+ | cytosol | 1.3.8.1 | IG1_RS22065 or IG1_RS19130 or IG1_RS22070 or IG1_RS17645 or IG1_RS25615 | -
acyl-CoA dehydrogenase (butanoyl-CoA) | Butanoyl-CoA + FAD → crotonoyl-CoA(4-) + FADH2 | cytosol | - | IG1_RS08620 | -
Hydroxymethylglutaryl-CoA lyase | Hydroxymethylglutaryl-CoA → Acetoacetate + Acetyl-CoA | cytosol | 4.1.3.4 | WP_000775433.1 or IG1_RS08635 | -
acetoacetyl-CoA reductase reversible | Acetoacetyl-CoA + H+ + NADPH → (S)-3-hydroxybutanoyl-CoA(4-) + NADP+ | cytosol | - | (WP_000538880.1 or IG1_RS22060) or (IG1_RS22060 or WP_000538880.1) | -
(S,S)-Butane-2,3-diol:NAD+ oxidoreductase | (S,S)-2,3-Butanediol + NAD+ ⇌ (S)-Acetoin + H+ + NADH | cytosol | 1.1.1.76 | IG1_RS23175 | -

Genes: IG1_RS17430, IG1_RS17435, WP_000215005.1, IG1_RS15730, IG1_RS22065, IG1_RS19130, IG1_RS22070, IG1_RS17645, IG1_RS25615, IG1_RS08620, IG1_RS20750, IG1_RS20745, IG1_RS20740, IG1_RS20735, IG1_RS04505, WP_000258429.1, IG1_RS23175, WP_000645827.1, WP_000115780.1, IG1_RS03750, WP_003284281.1, WP_000775433.1, IG1_RS08635, WP_000538880.1, IG1_RS22060

Subsystem: Butanoate metabolism